Amino sugar and nucleotide sugar metabolism in Listeria monocytogenes serotype 1/2a str. 10-1046
Subsystem of 1196189.3 (emmamglass/PATHGENN), a genome-scale metabolic model of Listeria monocytogenes serotype 1/2a str. 10-1046. It holds 13 reactions and 20 genes.
The model file names no subsystems; reactions are grouped by the subsystem or pathway that their identifiers have in BiGG, VMH, KEGG or MetaCyc, so a group may be only a fragment of its pathway.
Gene identifiers with a prefix, such as lmo:lmo2108, appear to be sequence matches in KEGG and can belong to other species.

- N-Acetyl-D-glucosamine 6-phosphate + H2O ⇌ Acetate + D-Glucosamine phosphate in the cytosol. N-Acetyl-D-glucosamine-6-phosphate amidohydrolase (EC 3.5.1.25), encoded by lmo:lmo2108 or lmn:LM5578_1037.
- D-Glucosamine phosphate + H2O ⇌ NH3 + 6-O-phosphonato-beta-D-fructofuranose in the cytosol. D-Glucosamine-6-Phosphate Aminohydrolase (Ketol Isomerizing) (EC 3.5.99.6), encoded by lef:LJPFL01_0970 or bag:Bcoa_0838 or lmn:LM5578_1038 or lmn:LM5578_2557.
- D-Glucosamine phosphate ⇌ D-Glucosamine1-phosphate in the cytosol. Phosphoglucosamine Mutase (EC 5.4.2.10), encoded by lmo:lmo2118.
- D-Glucosamine1-phosphate + Acetyl-CoA → CoA + H+ + N-Acetyl-D-glucosamine1-phosphate in the cytosol. Glucosamine-1-Phosphate N-Acetyltransferase (EC 2.3.1.157), encoded by lmn:LM5578_2820.
- N-Acetyl-D-glucosamine1-phosphate + UTP ⇌ PPi + UDP-N-acetylglucosamine in the cytosol. Udp-N-Acetylglucosamine Diphosphorylase (EC 2.7.7.23), encoded by lmn:LM5578_2820.
- UDP-N-acetylglucosamine + Phosphoenolpyruvate → UDP-N-acetylglucosamine enolpyruvate + Phosphate in the cytosol. Phosphoenolpyruvate:Udp-N-Acetyl-D-Glucosamine 1-Carboxyvinyl-Transferase (EC 2.5.1.7), encoded by lmo:lmo2526 or sox:TM7x_02965 or lmo:lmo2552.
- UDP-MurNAc + NADP ⇌ NADPH + H+ + UDP-N-acetylglucosamine enolpyruvate in the cytosol. UDP-N-acetylmuramate:NADP+ oxidoreductase (EC 1.1.1.158, 1.3.1.98), encoded by lmo:lmo1420.
- UDP-MurNAc + NAD ⇌ NADH + H+ + UDP-N-acetylglucosamine enolpyruvate in the cytosol. UDP-N-acetylmuramate:NADP+ oxidoreductase (EC 1.1.1.158, 1.3.1.98), encoded by lmo:lmo1420.
- UDP-N-acetylglucosamine ⇌ UDP-N-acetyl-D-mannosamine in the cytosol. UDP-N-acetyl-D-glucosamine 2-epimerase (EC 5.1.3.14), encoded by lmn:LM5578_2732.
- Chitobiose + H2O ⇌ 2 N-Acetyl-beta-D-glucosamine in the cytosol. chitobiose N-acetylglucosaminohydrolase (EC 3.2.1.52), encoded by rbar:AWN76_000305 or abra:BN85314460 or pmuc:ING2E5A_2261.
- N-Acetyl-D-glucosamine 6-phosphate ⇌ N-Acetylmannosamine 6-phosphate in the cytosol. N-Acetyl-D-glucosamine 6-phosphate 2-epimerase (EC 5.1.3.9), encoded by lmn:LM5578_0058.
- UDP-L-Ara4FN + H+ + Undecaprenylphosphate ⇌ Undecaprenyl phosphate alpha-L-Ara4FN + UDP in the cytosol. Udp-4-Deoxy-4-Formamido-L-Arabinose:Undecaprenyl-Phosphate 4-Deoxy-4-Formamido-L-Arabinosyltransferase (EC 2.4.2.-, 2.7.8.30), encoded by gpi:GPICK_12615 or acii:C4901_01075.
- N-Acetylmuramate + Protein N-pros-phosphohistidine ⇌ 2-acetamido-3-O-[(1R)-1-carboxylatoethyl]-2-deoxy-6-O-phosphonato-beta-D-glucopyranose + Protein histidine in the cytosol. Protein-N(pai)-phosphohistidine:sugar N(pai)-phosphotransferase (EC 2.7.1.69), encoded by lmn:LM5578_1099.